Lactobacillus reuteri MM2-3 (Tjmoutinho/Lactobacillus): Pantothenate and CoA biosynthesis
Organism: Limosilactobacillus reuteri MM2-3
11 reactions and 7 genes.
The model file names no subsystems; reactions are grouped by the subsystem or pathway that their identifiers have in BiGG, VMH, KEGG or MetaCyc, so a group may be only a fragment of its pathway.

- ATP + PAN ⇌ ADP + H+ + 4-phosphopantothenate in the cytosol. ATP:pantothenate 4'-phosphotransferase (EC 2.7.1.33), encoded by 585517_._3_._peg_._79 or 585517_._3_._peg_._79.
- CTP + L-Cysteine + 4-phosphopantothenate → PPi + CMP + 2 H+ + (R)-4'-Phosphopantothenoyl-L-cysteine in the cytosol. (R)-4'-Phosphopantothenate:L-cysteine ligase (EC 6.3.2.5), encoded by 585517_._3_._peg_._1798.
- ATP + N-Pantothenoylcysteine ⇌ ADP + H+ + (R)-4'-Phosphopantothenoyl-L-cysteine in the cytosol. ATP:pantothenate 4'-phosphotransferase (EC 2.7.1.33), encoded by 585517_._3_._peg_._79.
- H+ + (R)-4'-Phosphopantothenoyl-L-cysteine → CO2 + Phosphopantetheine in the cytosol. N-[(R)-4'-Phosphopantothenoyl]-L-cysteine carboxy-lyase (EC 4.1.1.36), encoded by 585517_._3_._peg_._1798 and 585517_._3_._peg_._1798.
- ATP + Phosphopantetheine ⇌ PPi + Dephospho-CoA in the cytosol. ATP:pantetheine-4'-phosphate adenylyltransferase (EC 2.7.7.3), encoded by 585517_._3_._peg_._1285.
- ATP + Dephospho-CoA → ADP + CoA + H+ in the cytosol. ATP:dephospho-CoA 3'-phosphotransferase (EC 2.7.1.24), encoded by 585517_._3_._peg_._1724.
- ATP + Pantetheine ⇌ ADP + H+ + Phosphopantetheine in the cytosol. ATP:pantothenate 4'-phosphotransferase (EC 2.7.1.33, 2.7.1.34), encoded by 585517_._3_._peg_._79.
- 2 H+ + Phosphopantetheine + apo-ACP → H2O + ACP in the cytosol. [Acyl-carrier-protein] 4'-pantetheine-phosphohydrolase (EC 3.1.4.14), no gene assigned.
- ATP + L-Cysteine + 4-phosphopantothenate → PPi + AMP + 2 H+ + (R)-4'-Phosphopantothenoyl-L-cysteine in the cytosol. (R)-4'-Phosphopantothenate:L-cysteine ligase (EC 6.3.2.5, 6.3.2.51), encoded by 585517_._3_._peg_._1798.
- NADP + Pantoate ⇌ NADPH + H+ + 2-Dehydropantoate in the cytosol. (R)-Pantoate:NADP+ 2-oxidoreductase (EC 1.1.1.169), encoded by (585517_._3_._peg_._325 or 585517_._3_._peg_._999) or (585517_._3_._peg_._325 or 585517_._3_._peg_._999).
- H2O + 3-Methyl-2-oxobutanoate + 5-10-Methylenetetrahydrofolate ⇌ Tetrahydrofolate + 2-Dehydropantoate in the cytosol. 5,10-Methylenetetrahydrofolate:3-methyl-2-oxobutanoate hydroxymethyltransferase (EC 2.1.2.11), encoded by 585517_._3_._peg_._548.